lane122s000601_bin.4.o (franciscozorrilla/soil_auxo): Valine, leucine and isoleucine degradation
Organism: an organism or community that the file does not name
7 reactions and 6 genes.
The model file names no subsystems; reactions are grouped by the subsystem or pathway that their identifiers have in BiGG, VMH, KEGG or MetaCyc, so a group may be only a fragment of its pathway.

reaction | equation | compartment | EC | gene rule | PMID
2 Methylprop 2 enoyl CoA  2 Methylbut 2 enoyl CoA | Trans-2-Methylbut-2-enoyl-CoA + H2O → (S)-3-Hydroxy-2-methylbutyryl-CoA | cytosol | 4.2.1.17 | k141_356424_flag_1_multi_3_0000_len_22009_1 | -
3 hydroxyacyl CoA dehydrogenase  2 Methylacetoacetyl CoA | (S)-3-Hydroxy-2-methylbutyryl-CoA + NAD+ ⇌ 2-Methyl-3-acetoacetyl-CoA + H+ + NADH | cytosol | 1.1.1.178, 1.1.1.35 | k141_248308_flag_1_multi_4_0000_len_8461_3 | -
2-Methylacetyl-CoA thiolase | 2-Methyl-3-acetoacetyl-CoA + CoA → Acetyl-CoA + Propanoyl-CoA | cytosol | 2.3.1.16, 2.3.1.9 | k141_248308_flag_1_multi_4_0000_len_8461_2 | -
Methylcrotonoyl-CoA carboxylase | 3-Methylbut-2-enoyl-CoA + ATP + Bicarbonate → 3-Methylglutaconyl-CoA + ADP + H+ + Phosphate | cytosol | 6.4.1.4 | k141_367024_flag_1_multi_4_0000_len_10563_4 and k141_367024_flag_1_multi_4_0000_len_10563_9 | -
Methylglutaconyl-CoA hydratase | 3-Methylglutaconyl-CoA + H2O ⇌ Hydroxymethylglutaryl CoA | cytosol | 4.2.1.18 | k141_367024_flag_1_multi_4_0000_len_10563_6 | -
2-oxoisovalerate dehydrogenase (acylating; 4-methyl-2-oxopentaoate) | 4-Methyl-2-oxopentanoate + CoA + NAD+ ⇌ CO2 + Isovaleryl-CoA + NADH | cytosol | 1.2.1.25 | - | -
2-oxoisovalerate dehydrogenase (acylating; 3-methyl-2-oxopentanoate) | (S)-3-Methyl-2-oxopentanoate + CoA + NAD+ → 2-Methylbutanoyl-CoA + CO2 + NADH | cytosol | 1.2.1.25 | - | -

Genes: k141_356424_flag_1_multi_3_0000_len_22009_1, k141_248308_flag_1_multi_4_0000_len_8461_3, k141_248308_flag_1_multi_4_0000_len_8461_2, k141_367024_flag_1_multi_4_0000_len_10563_4, k141_367024_flag_1_multi_4_0000_len_10563_9, k141_367024_flag_1_multi_4_0000_len_10563_6